Cell wall biosynthesis in Klebsiella pneumoniae subsp pneumoniae KPNIH7
Subsystem of AGORA2 Klebsiella pneumoniae subsp pneumoniae KPNIH7, a genome-scale metabolic model of Klebsiella pneumoniae subsp pneumoniae KPNIH7, version 2.01. It holds 39 reactions and 42 genes.
Reactions are grouped by the subsystem they have in other AGORA2 strains.

- CMP + 2 proton + Plasmenylethanolamine <-> 1-Alkenyl-2-acylglycerol + CDP-ethanolamine(1-) in the cytoplasm. R07384, encoded by WP_002888562.1 or KPNIH7_RS15055. MetaNetX MNXR17268.
- Ethanolamine -> Acetaldehyde + Ammonium in the cytoplasm. Ethanolamine ammonia-lyase (EC 4.3.1.7), encoded by KPNIH7_RS26450 or KPNIH7_RS07320 or KPNIH7_RS26445 or KPNIH7_RS07325 or WP_004150804.1 or KPNIH7_RS10430. Rhea 15316; KEGG R00749; MetaNetX MNXR97968.
- Ethanolamine + hydrogenphosphate -> (2-Aminoethyl)phosphonate + Hydrogen peroxide in the cytoplasm. Ethanolamine phosphorylase (EC 4.99.1.-), encoded by KPNIH7_RS17655 or KPNIH7_RS24540 or KPNIH7_RS24850. MetaNetX MNXR15609.
- Acetyl-CoA + D-Glucosamine 1-phosphate -> N-Acetyl-D-glucosamine 1-phosphate + Coenzyme A + proton in the cytoplasm. glucosamine-1-phosphate N-acetyltransferase (EC 2.3.1.157), encoded by 1094167.3.3645_5_4.peg. MetaNetX MNXR2417.
- ATP + Ammonium + Undecaprenyl-diphospho-N-acetylmuramoyl-(N-acetylglucosamine)-L-alanyl-D-glutamyl-L-lysyl-D-alanyl-D-alanine -> ADP + proton + hydrogenphosphate + Undecaprenyl-diphospho-N-acetylmuramoyl-(N-acetylglucosamine)-L-alanyl-D-glutaminyl-L-lysyl-D-alanyl-D-alanine in the cytoplasm. glutamine synthetase (uaaAgld) (EC 6.3.1.2), encoded by KPNIH7_RS09345. MetaNetX MNXR83019.
- Glycerol 3-phosphate + fa6coa,Iso-C16:0 CoA Isohexadecanoyl-CoA <-> 1-hexadecanoyl-sn-glycerol 3-phosphate + Coenzyme A in the cytoplasm. Hexadecanoyl(palmitoyl)-glycerol-3-phosphate O-acyltransferase, encoded by KPNIH7_RS11005 or WP_002916866.1 or (KPNIH7_RS23325 and KPNIH7_RS10645). MetaNetX MNXR80496.
- D-Glucosamine 1-phosphate <-> D-Glucosamine 6-phosphate in the cytoplasm. phosphoglucosamine mutase (EC 5.4.2.10), encoded by 1094167.3.738_3.peg. MetaNetX MNXR4183.
- Glycerol 3-phosphate + Stearoyl-CoA (n-C18:0CoA) -> 1-octadecanoyl-sn-glycerol 3-phosphate + Coenzyme A in the cytoplasm. Stearoyl-glycerol-3-phosphate O-acyltransferase, encoded by KPNIH7_RS11005 or WP_002916866.1 or (KPNIH7_RS23325 and KPNIH7_RS10645). MetaNetX MNXR92341.
- Glycerol 3-phosphate + Tetradecanoyl-CoA (n-C14:0CoA) <-> 1-tetradecanoyl-sn-glycerol 3-phosphate + Coenzyme A in the cytoplasm. Tetradecanoyl-CoA(myristoyl)-glycerol-3-phosphate O-acyltransferase, encoded by KPNIH7_RS11005 or WP_002916866.1 or (KPNIH7_RS23325 and KPNIH7_RS10645). MetaNetX MNXR28660.
- dTDP-4-dehydro-6-deoxy-alpha-D-glucose(2-) + L-glutamate -> 2-Oxoglutarate + dTDP-4-amino-4,6-dideoxy-D-galactose in the cytoplasm. dTDP-4-amino-4,6-dideoxy-D-glucose transaminase (EC 2.6.1.59), encoded by KPNIH7_RS05760. MetaNetX MNXR76035.
- Acetyl-CoA + dTDP-4-amino-4,6-dideoxy-D-galactose -> Coenzyme A + dTDP-4-acetamido-4,6-dideoxy-D-galactose + proton in the cytoplasm. dTDP-4-amino-4,6-dideoxy-D-glucose acetyltransferase (EC 2.3.1.210), encoded by KPNIH7_RS05755. MetaNetX MNXR94268.
- dTDP-4-dehydro-6-deoxy-alpha-D-glucose(2-) -> dTDP-4-dehydro-6-deoxy-L-mannose(2-) in the cytoplasm. DTDP-4-Dehydrorhamnose 3, 5-Epimerase (EC 5.1.3.13), encoded by WP_004152484.1 or KPNIH7_RS01265. MetaNetX MNXR74752.
- Myristoyllipoteichoic acid (n=24), linked, unsubstituted + 24 UDP-N-acetyl-alpha-D-glucosamine(2-) <-> 24 proton + Myristoyllipoteichoic acid (n=24), linked, N-acetyl-D-glucosamine + 24 UDP in the cytoplasm. myristoyl-lipoteichoic acid synthesis (n=24), linked, N-acetylglucosamine substituted (EC 2.7.8.-), encoded by KPNIH7_RS05725 or KPNIH7_RS20675. MetaNetX MNXR67455.
- Palmitoyllipoteichoic acid (n=24), linked, unsubstituted + 24 UDP-N-acetyl-alpha-D-glucosamine(2-) <-> 24 proton + Palmitoyllipoteichoic acid (n=24), linked, N-acetyl-D-glucosamine + 24 UDP in the cytoplasm. palmitoyl-lipoteichoic acid synthesis (n=24), linked, N-acetylglucosamine substituted (EC 2.7.8.-), encoded by KPNIH7_RS20675 or KPNIH7_RS05725. MetaNetX MNXR67454.
- Stearoyllipoteichoic acid (n=24), linked, unsubstituted + 24 UDP-N-acetyl-alpha-D-glucosamine(2-) <-> 24 proton + Stearoyllipoteichoic acid (n=24), linked, N-acetyl-D-glucosamine + 24 UDP in the cytoplasm. stearoyl-lipoteichoic acid synthesis (n=24), linked, N-acetylglucosamine substituted (EC 2.7.8.-), encoded by KPNIH7_RS20675 or KPNIH7_RS05725. MetaNetX MNXR67456.
- Anteisopentadecanoyllipoteichoic acid (n=24), linked, unsubstituted + 24 UDP-N-acetyl-alpha-D-glucosamine(2-) <-> Anteisopentadecanoyllipoteichoic acid (n=24), linked, N-acetyl-D-glucosamine + 24 proton + 24 UDP in the cytoplasm. anteisopentadecanoyl-lipoteichoic acid synthesis (n=24), linked, N-acetylglucosamine substituted (EC 2.7.8.-), encoded by KPNIH7_RS20675 or KPNIH7_RS05725. MetaNetX MNXR67461.
- Anteisoheptadecanoyllipoteichoic acid (n=24), linked, unsubstituted + 24 UDP-N-acetyl-alpha-D-glucosamine(2-) <-> Anteisoheptadecanoyllipoteichoic acid (n=24), linked, N-acetyl-D-glucosamine + 24 proton + 24 UDP in the cytoplasm. anteisoheptadecanoyl-lipoteichoic acid synthesis (n=24), linked, N-acetylglucosamine substituted (EC 2.7.8.-), encoded by KPNIH7_RS05725 or KPNIH7_RS20675. MetaNetX MNXR67458.
- Isotetradecanoyllipoteichoic acid (n=24), linked, unsubstituted + 24 UDP-N-acetyl-alpha-D-glucosamine(2-) <-> 24 proton + Isotetradecanoyllipoteichoic acid (n=24), linked, N-acetyl-D-glucosamine + 24 UDP in the cytoplasm. isotetradecanoyl-lipoteichoic acid synthesis (n=24), linked, N-acetylglucosamine substituted (EC 2.7.8.-), encoded by KPNIH7_RS05725 or KPNIH7_RS20675. MetaNetX MNXR67459.
- Isopentadecanoyllipoteichoic acid (n=24), linked, unsubstituted + 24 UDP-N-acetyl-alpha-D-glucosamine(2-) <-> 24 proton + Isopentadecanoyllipoteichoic acid (n=24), linked, N-acetyl-D-glucosamine + 24 UDP in the cytoplasm. isopentadecanoyl-lipoteichoic acid synthesis (n=24), linked, N-acetylglucosamine substituted (EC 2.7.8.-), encoded by KPNIH7_RS05725 or KPNIH7_RS20675. MetaNetX MNXR67460.
- Isohexadecanoyllipoteichoic acid (n=24), linked, unsubstituted + 24 UDP-N-acetyl-alpha-D-glucosamine(2-) <-> 24 proton + Isohexadecanoyllipoteichoic acid (n=24), linked, N-acetyl-D-glucosamine + 24 UDP in the cytoplasm. isohexadecanoyl-lipoteichoic acid synthesis (n=24), linked, N-acetylglucosamine substituted (EC 2.7.8.-), encoded by KPNIH7_RS20675 or KPNIH7_RS05725. MetaNetX MNXR67462.
- Isoheptadecanoyllipoteichoic acid (n=24), linked, unsubstituted + 24 UDP-N-acetyl-alpha-D-glucosamine(2-) <-> 24 proton + Isoheptadecanoyllipoteichoic acid (n=24), linked, N-acetyl-D-glucosamine + 24 UDP in the cytoplasm. isoheptadecanoyl-lipoteichoic acid synthesis (n=24), linked, N-acetylglucosamine substituted (EC 2.7.8.-), encoded by KPNIH7_RS20675 or KPNIH7_RS05725. MetaNetX MNXR67457.
- proton + Nicotinamide adenine dinucleotide phosphate - reduced + UDP-N-acetyl-3-O-(1-carboxyvinyl)-D-glucosamine -> Nicotinamide adenine dinucleotide phosphate + UDP-N-acetylmuramate in the cytoplasm. UDP-N-acetylenolpyruvoylglucosamine reductase (EC 1.1.1.158), encoded by KPNIH7_RS00800 or WP_002883510.1. MetaNetX MNXR55988.
- L-alanine + ATP + UDP-N-acetylmuramate -> ADP + proton + hydrogenphosphate + UDP-N-acetylmuramoyl-L-alanine in the cytoplasm. UDP-N-acetylmuramoyl-L-alanine synthetase (EC 6.3.2.8), encoded by KPNIH7_RS15035 or WP_002895648.1 or WP_002903703.1. MetaNetX MNXR55986.
- ATP + D-Glutamate + UDP-N-acetylmuramoyl-L-alanine -> ADP + proton + hydrogenphosphate + UDP-N-acetylmuramoyl-L-alanyl-D-glutamate in the cytoplasm. UDP-N-acetylmuramoyl-L-alanyl-D-glutamate synthetase (EC 6.3.2.9), encoded by KPNIH7_RS15050. MetaNetX MNXR5205.
- ATP + L-lysine + UDP-N-acetylmuramoyl-L-alanyl-D-glutamate <-> ADP + proton + hydrogenphosphate + UDP-N-acetylmuramoyl-L-alanyl-alpha-D-glutamyl-L-lysine in the cytoplasm. UDP-N-acetylmuramoyl-L-alanyl-D-glutamate:L-lysine ligase, encoded by WP_002916490.1 or KPNIH7_RS19135.
- meso-2,6-Diaminoheptanedioate + ATP + UDP-N-acetylmuramoyl-L-alanyl-D-glutamate -> ADP + proton + hydrogenphosphate + UDP-N-acetylmuramoyl-L-alanyl-D-gamma-glutamyl-meso-2,6-diaminopimelate in the cytoplasm. UDP-N-acetylmuramoyl-L-alanyl-D-glutamyl-meso-2,6-diaminopimelate synthetase (EC 6.3.2.13), encoded by KPNIH7_RS15065. MetaNetX MNXR5186.
- D-Alanyl-D-alanine + ATP + UDP-N-acetylmuramoyl-L-alanyl-D-gamma-glutamyl-meso-2,6-diaminopimelate -> ADP + proton + hydrogenphosphate + UDP-N-acetylmuramoyl-L-alanyl-D-glutamyl-meso-2,6-diaminopimeloyl-D-alanyl-D-alanine in the cytoplasm. UDP-N-acetylmuramoyl-L-alanyl-D-glutamyl-meso-2,6-diaminopimeloyl-D-alanyl-D-alanine synthetase (EC 6.3.2.15), no gene assigned. MetaNetX MNXR5251.
- Undecaprenyl phosphate + UDP-N-acetylmuramoyl-L-alanyl-D-glutamyl-meso-2,6-diaminopimeloyl-D-alanyl-D-alanine -> Undecaprenyl-diphospho-N-acetylmuramoyl-L-alanyl-D-glutamyl-meso-2,6-diaminopimeloyl-D-alanyl-D-alanine + UMP in the cytoplasm. phospho-N-acetylmuramoyl-pentapeptide-transferase (meso-2,6-diaminopimelate) (EC 2.7.8.13), encoded by WP_002888562.1 or KPNIH7_RS15055. MetaNetX MNXR4101.
- UDP-N-acetyl-alpha-D-glucosamine(2-) + Undecaprenyl-diphospho-N-acetylmuramoyl-L-alanyl-D-glutamyl-meso-2,6-diaminopimeloyl-D-alanyl-D-alanine -> proton + Undecaprenyl-diphospho-N-acetylmuramoyl-(N-acetylglucosamine)-L-ala-D-glu-meso-2,6-diaminopimeloyl-D-ala-D-ala + UDP in the cytoplasm. UDP-N-acetylglucosamine-N-acetylmuramyl-(pentapeptide)pyrophosphoryl-undecaprenol N-acetylglucosamine transferase (EC 2.4.1.227), encoded by KPNIH7_RS15040 or WP_002888566.1. MetaNetX MNXR55985.
- ATP + Ammonium + Undecaprenyl-diphospho-N-acetylmuramoyl-(N-acetylglucosamine)-L-ala-D-glu-meso-2,6-diaminopimeloyl-D-ala-D-ala -> ADP + proton + hydrogenphosphate + Undecaprenyl-diphospho-N-acetylmuramoyl-(N-acetylglucosamine)-L-alanyl-D-glutaminyl-meso-2,6-diaminopimeloyl-D-alanyl-D-alanine in the cytoplasm. glutamine synthetase (uaagmda) (EC 6.3.1.2), encoded by KPNIH7_RS09345. MetaNetX MNXR83021.
- Peptidoglycan polymer (n-1 subunits) + proton + Undecaprenyl-diphospho-N-acetylmuramoyl-(N-acetylglucosamine)-L-ala-D-glu-meso-2,6-diaminopimeloyl-D-ala-D-ala -> Peptidoglycan polymer (n subunits) + Carbon dioxide + Undecaprenyl diphosphate in the cytoplasm. Peptidoglycan subunit synthesis, encoded by KPNIH7_RS08050 or KPNIH7_RS17720. MetaNetX MNXR67415.
- Water + Undecaprenyl diphosphate -> proton + hydrogenphosphate + Undecaprenyl phosphate in the cytoplasm. undecaprenyl-diphosphatase (EC 3.6.1.27), encoded by WP_004144532.1 or KPNIH7_RS23315 or WP_004141974.1. MetaNetX MNXR55989.
- UDP-N-acetyl-alpha-D-glucosamine(2-) + Undecaprenyl phosphate -> UMP + Undecaprenyl diphospho N-acetyl-glucosamine in the cytoplasm. UDP-N-acetylglucosamine:undecaprenylphosphate N-acetylglucosamine -1-phosphate transferase (EC 2.7.8.33), encoded by KPNIH7_RS05725 or KPNIH7_RS20675. MetaNetX MNXR81467.
- UDP-N-acetylmuramoyl-L-alanyl-gamma-D-glutamyl-L-lysyl-D-alanyl-D-alanine + Undecaprenyl phosphate -> Undecaprenyl-diphospho-N-acetylmuramoyl-L-alanyl-gamma-D-glutamyl-L-lysyl-D-alanyl-D-alanine + UMP in the cytoplasm. phospho-N-acetylmuramoyl-pentapeptide-transferase (gamma-glutamate) (EC 2.7.8.13), encoded by WP_002888562.1 or KPNIH7_RS15055. MetaNetX MNXR55822.
- Undecaprenyl-diphospho-N-acetylmuramoyl-L-alanyl-gamma-D-glutamyl-L-lysyl-D-alanyl-D-alanine + UDP-N-acetyl-alpha-D-glucosamine(2-) -> proton + Undecaprenyl-diphospho-N-acetylmuramoyl-(N-acetylglucosamine)-L-alanyl-gamma-D-glutamyl-L-lysyl-D-alanyl-D-alanine + UDP in the cytoplasm. UDP-N-acetylglucosamine-N-acetylmuramyl-(pentapeptide)pyrophosphoryl-undecaprenol N-acetylglucosamine transferase (EC 2.4.1.227), encoded by KPNIH7_RS15040 or WP_002888566.1. MetaNetX MNXR55984.
- ATP + Ammonium + Undecaprenyl-diphospho-N-acetylmuramoyl-(N-acetylglucosamine)-L-alanyl-gamma-D-glutamyl-L-lysyl-D-alanyl-D-alanine -> ADP + proton + hydrogenphosphate + Undecaprenyl-diphospho-N-acetylmuramoyl-(N-acetylglucosamine)-L-alanyl-D-isoglutaminyl-L-lysyl-D-alanyl-D-alanine in the cytoplasm. glutamine synthetase (uaaGgla) (EC 6.3.1.2), encoded by KPNIH7_RS09345. MetaNetX MNXR83020.
- proton + Nicotinamide adenine dinucleotide - reduced + UDP-N-acetyl-3-O-(1-carboxyvinyl)-D-glucosamine -> Nicotinamide adenine dinucleotide + UDP-N-acetylmuramate in the cytoplasm. UDP-N-acetylmuramate:NADP+ oxidoreductase, encoded by WP_002883510.1.
- Farnesyl diphosphate + 8 Isopentenyl diphosphate -> 8 Diphosphate + Undecaprenyl diphosphate in the cytoplasm. Undecaprenyl diphosphate synthase (EC 2.5.1.31), encoded by KPNIH7_RS08165. MetaNetX MNXR55990.
- 2-Octaprenyl-6-methoxy-1,4-benzoquinone + S-Adenosyl-L-methionine -> 2-Octaprenyl-3-methyl-6-methoxy-1,4-benzoquinone + S-Adenosyl-L-homocysteine + proton in the cytoplasm. URFGTT (EC 2.1.1.-), encoded by 1094167.3.4445_13.peg. MetaNetX MNXR56039.

Genes: KPNIH7_RS05725, KPNIH7_RS20675, WP_002916490.1, KPNIH7_RS19135, WP_002888562.1, KPNIH7_RS15055, KPNIH7_RS26450, KPNIH7_RS07320, KPNIH7_RS26445, KPNIH7_RS07325, WP_004150804.1, KPNIH7_RS10430, KPNIH7_RS17655, KPNIH7_RS24540, KPNIH7_RS24850, 1094167.3.3645_5_4.peg, KPNIH7_RS09345, KPNIH7_RS11005, WP_002916866.1, KPNIH7_RS23325, KPNIH7_RS10645, KPNIH7_RS08050, KPNIH7_RS17720, 1094167.3.738_3.peg, KPNIH7_RS05755, KPNIH7_RS05760, WP_004152484.1, KPNIH7_RS01265, KPNIH7_RS15065, KPNIH7_RS15040, WP_002888566.1, KPNIH7_RS15050, KPNIH7_RS15035, WP_002895648.1, WP_002903703.1, KPNIH7_RS00800, WP_002883510.1, WP_004144532.1, KPNIH7_RS23315, WP_004141974.1, KPNIH7_RS08165, 1094167.3.4445_13.peg